fatty acid beta-oxidation II (peroxisome) in Blautia producta
Subsystem of YL58 (AGStecher/OMM12-Resource), a genome-scale metabolic model of Blautia producta. It holds 5 reactions and 1 gene.

reaction | equation | compartment | EC | gene rule | PMID
rxn09475_c0: acyl-CoA oxidase (octadecanoyl-CoA), peroxisomal | H+ + O2 + strcoa → H2O2 + (2E)-Octadecenoyl-CoA | cytosol | 1.3.3.6 | QQQ92467_1 | -
rxn09476_c0: acyl-CoA oxidase (hexadecanoyl-CoA), peroxisomal | O2 + Palmitoyl-CoA → H2O2 + (2E)-Hexadecenoyl-CoA | cytosol | 1.3.3.6 | QQQ92467_1 | -
rxn09477_c0: acyl-CoA oxidase | O2 + Myristoyl-CoA → H2O2 + (2E)-Tetradecenoyl-CoA | cytosol | 1.3.3.6 | QQQ92467_1 | -
rxn09478_c0: acyl-CoA oxidase (dodecanoyl-CoA), peroxisomal | O2 + Lauroyl-CoA → H2O2 + (2E)-Dodecenoyl-CoA | cytosol | 1.3.3.6 | QQQ92467_1 | -
rxn09479_c0: acyl-CoA oxidase (decanoyl-CoA), peroxisomal | O2 + Decanoyl-CoA → H2O2 + (2E)-Decenoyl-CoA | cytosol | 1.3.3.6 | QQQ92467_1 | -